Nucleotide salvage pathway in Pseudomonas aeruginosa UCBPP PA14
Subsystem of AGORA2 Pseudomonas aeruginosa UCBPP PA14, a genome-scale metabolic model of Pseudomonas aeruginosa UCBPP PA14, version 2.01. It holds 5 reactions and 9 genes.
Reactions are grouped by the subsystem they have in other AGORA2 strains.

- Adenine + 5-Phospho-alpha-D-ribose 1-diphosphate → AMP + Diphosphate in the cytoplasm. Adenine Phosphoribosyltransferase (EC 2.4.2.7, 2.4.2.8), encoded by WP_003087259.1 or PA14_RS18090.
- Guanine + 5-Phospho-alpha-D-ribose 1-diphosphate → GMP + Diphosphate in the cytoplasm. Guanine Phosphoribosyltransferase (EC 2.4.2.22, 2.4.2.7, 2.4.2.8), encoded by PA14_RS25110 or WP_003094967.1.
- Hypoxanthine + 5-Phospho-alpha-D-ribose 1-diphosphate → IMP + Diphosphate in the cytoplasm. Hypoxanthine Phosphoribosyltransferase (Hypoxanthine) (EC 2.4.2.8), encoded by WP_003094967.1 or PA14_RS25110.
- H+ + Uracil 5-carboxylate ⇌ CO2 + uracil in the cytoplasm. Uracil-5-carboxylate carboxy-lyase, encoded by WP_003109446.1 or PA14_RS26475.
- 5-Phospho-alpha-D-ribose 1-diphosphate + uracil → Diphosphate + UMP in the cytoplasm. uracil phosphoribosyltransferase (EC 2.4.2.9), encoded by (WP_003094968.1 or PA14_RS25115 or PA14_RS02140) and PA14_RS02140.

Genes: WP_003087259.1, PA14_RS18090, PA14_RS25110, WP_003094967.1, WP_003109446.1, PA14_RS26475, WP_003094968.1, PA14_RS25115, PA14_RS02140